A KEGG organism pathway
Organism: Rhodococcus pyridinivorans TG9 (Prokaryotes > Bacteria > Actinomycetota > Rhodococcus)
Derived from the reference map by orthology, which does not show that the pathway is active here.

Genes:
* CEJ39_19905: DNA-directed RNA polymerase subunit beta [K03043; EC 2.7.7.6]
* rpoC (CEJ39_19900): DNA-directed RNA polymerase subunit beta' [K03046; EC 2.7.7.6]
* CEJ39_19350: DNA-directed RNA polymerase subunit alpha [K03040; EC 2.7.7.6]
* CEJ39_13100: DNA-directed RNA polymerase subunit omega [K03060; EC 2.7.7.6]

The pathway described above: RNA polymerase - Rhodococcus pyridinivorans TG9
KEGG pathway rby03020
Class: Genetic Information Processing > Transcription
